Pentose phosphate pathway in Staphylococcus aureus M1126
Subsystem of AGORA2 Staphylococcus aureus M1126, a genome-scale metabolic model of Staphylococcus aureus M1126, version 2.01. It holds 19 reactions and 18 genes.

1. Deoxyribokinase, EC 2.7.1.15
   ATP + 2-deoxy-D-ribose → 2-deoxy-D-ribose 5-phosphate(2-) + ADP + H+  (cytosol)
   Genes: WW7_RS05090

2. 2-Deoxy-D-ribose-5-phosphate acetaldehyde-lyase, EC 4.1.2.4
   2-deoxy-D-ribose 5-phosphate(2-) ⇌ Acetaldehyde + Glyceraldehyde 3-phosphate  (cytosol)
   Genes: WW7_RS04460 or WW7_RS14260

3. Transaldolase, EC 2.2.1.2
   Glyceraldehyde 3-phosphate + Sedoheptulose 7-phosphate ⇌ D-Erythrose 4-phosphate + D-Fructose 6-phosphate  (cytosol)
   Genes: 1169266.3.1613_41.peg

4. Sedoheptulose 1,7-bisphosphate D-glyceraldehyde-3-phosphate-lyase, EC 4.1.2.13
   Sedoheptulose 1,7-bisphosphate ⇌ Dihydroxyacetone phosphate + D-Erythrose 4-phosphate  (cytosol)
   Genes: WW7_RS14200 or WW7_RS16565

5. Transketolase, EC 2.2.1.1
   D-Erythrose 4-phosphate + D-xylulose 5-phosphate(2-) ⇌ D-Fructose 6-phosphate + Glyceraldehyde 3-phosphate  (cytosol)
   Genes: 1169266.3.1182_42.peg

6. Transketolase, EC 2.2.1.1
   alpha-D-Ribose 5-phosphate + D-xylulose 5-phosphate(2-) ⇌ Glyceraldehyde 3-phosphate + Sedoheptulose 7-phosphate  (cytosol)
   Genes: 1169266.3.1182_42.peg

7. ATPSedoheptulose 7-phosphate 1-phosphotransferase, EC 2.7.1.11
   ATP + Sedoheptulose 7-phosphate → ADP + H+ + Sedoheptulose 1,7-bisphosphate  (cytosol)
   Genes: WW7_RS11810

8. 2-Deoxy-D-Ribose 1-Phosphate 1, 5-Phosphomutase Ec:5.4.2.7
   2-Deoxy-D-ribose 1-phosphate ⇌ 2-deoxy-D-ribose 5-phosphate(2-)  (cytosol)
   Genes: WW7_RS04465

9. glucose 6-phosphate dehydrogenase
   D-Glucose 6-phosphate + NADP+ → 6-phospho-D-glucono-1,5-lactone + H+ + NADPH  (cytosol)
   Genes: WW7_RS10885

10. 6-Phosphogluconolactonase, EC 3.1.1.31
   6-phospho-D-glucono-1,5-lactone + H2O → 6-Phospho-D-gluconate + H+  (cytosol)
   Genes: 1169266.3.1791_32.peg

11. Phosphogluconate Dehydrogenase, EC 1.1.1.351, 1.1.1.44
   6-Phospho-D-gluconate + NADP+ → CO2 + NADPH + D-ribulose 5-phosphate(2-)  (cytosol)
   Genes: 1169266.3.1352_18.peg

12. Ribulose 5-Phosphate 3-Epimerase, EC 5.1.3.1
   D-ribulose 5-phosphate(2-) ⇌ D-xylulose 5-phosphate(2-)  (cytosol)
   Genes: WW7_RS09485

13. gluconokinase, EC 2.7.1.12
   ATP + D-gluconate → 6-Phospho-D-gluconate + ADP + H+  (cytosol)
   Genes: WW7_RS16060

14. Phosphopentomutase, EC 5.4.2.-, 5.4.2.2, 5.4.2.7
   alpha-D-Ribose 1-phosphate ⇌ alpha-D-Ribose 5-phosphate  (cytosol)
   Genes: WW7_RS04465

15. Phosphoribosylpyrophosphate Synthetase, EC 2.7.6.1
   ATP + alpha-D-Ribose 5-phosphate ⇌ AMP + H+ + 5-Phospho-alpha-D-ribose 1-diphosphate  (cytosol)
   Genes: WW7_RS06275

16. Ribokinase, EC 2.7.1.15
   ATP + D-ribose → ADP + H+ + alpha-D-Ribose 5-phosphate  (cytosol)
   Genes: WW7_RS05090

17. D-Ribulokinase, EC 2.7.1.47
   ATP + D-ribulose → ADP + H+ + D-ribulose 5-phosphate(2-)  (cytosol)
   Genes: WW7_RS06595

18. L-ribulokinase (L-ribulose), EC 2.7.1.16
   ATP + L-Ribulose → ADP + H+ + L-Ribulose 5-phosphate  (cytosol)
   Genes: WW7_RS06595

19. Xylitol Dehydrogenase (D-Xyulose-Forming), EC 1.1.1.9
   NAD+ + xylitol ⇌ H+ + NADH + D-xylulose  (cytosol)
   Genes: WW7_RS05010 or WW7_RS05030

Genes: WW7_RS05090, WW7_RS04460, WW7_RS14260, WW7_RS14200, WW7_RS16565, WW7_RS10885, 1169266.3.1352_18.peg, WW7_RS16060, WW7_RS11810, 1169266.3.1791_32.peg, WW7_RS04465, WW7_RS06275, WW7_RS06595, WW7_RS09485, 1169266.3.1613_41.peg, 1169266.3.1182_42.peg, WW7_RS05010, WW7_RS05030